A KEGG organism pathway
Organism: Thauera sp. GDN1 (Prokaryotes > Bacteria > Betaproteobacteria > Thauera)
Derived from the reference map by orthology, which does not show that the pathway is active here.
Only part of this genome's gene assignments is listed here. (part 1 of 3)

Reaction sequence 1:
1. L-Glutamate <=> L-Glutamyl-tRNA(Glu). tRNA(Glu) + L-Glutamate + ATP <=> L-Glutamyl-tRNA(Glu) + Diphosphate + AMP (R05578, EC 6.1.1.17). Catalysed by glutamyl-tRNA synthetase: gltX (CKCBHOJB_01612).
2. L-Glutamyl-tRNA(Glu) <=> (S)-4-Amino-5-oxopentanoate. L-Glutamyl-tRNA(Glu) + NADPH + H+ <=> (S)-4-Amino-5-oxopentanoate + tRNA(Glu) + NADP+ (R04109, EC 1.2.1.70). Catalysed by glutamyl-tRNA reductase: hemA (CKCBHOJB_01043).
3. (S)-4-Amino-5-oxopentanoate <=> 5-Aminolevulinate. 5-Aminolevulinate <=> (S)-4-Amino-5-oxopentanoate (R02272, EC 5.4.3.8). Catalysed by glutamate-1-semialdehyde 2,1-aminomutase: hemL (CKCBHOJB_00516).
4. 5-Aminolevulinate <=> Porphobilinogen. 2 5-Aminolevulinate <=> Porphobilinogen + 2 H2O (R00036, EC 4.2.1.24). Catalysed by porphobilinogen synthase: hemB (CKCBHOJB_01131).
5. Porphobilinogen <=> Hydroxymethylbilane. 4 Porphobilinogen + H2O <=> Hydroxymethylbilane + 4 Ammonia (R00084, EC 2.5.1.61). Catalysed by hydroxymethylbilane synthase: hemC (CKCBHOJB_01056).
6. Hydroxymethylbilane <=> Uroporphyrinogen III. Hydroxymethylbilane <=> Uroporphyrinogen III + H2O (R03165, EC 4.2.1.75). Catalysed by uroporphyrinogen-III synthase: hemD (CKCBHOJB_01057).
7. Uroporphyrinogen III <=> Coproporphyrinogen III. Uroporphyrinogen III <=> Coproporphyrinogen III + 4 CO2 (R03197, EC 4.1.1.37). Catalysed by uroporphyrinogen decarboxylase: hemE (CKCBHOJB_03576).
8. Coproporphyrinogen III <=> Protoporphyrinogen IX. Coproporphyrinogen III + Oxygen <=> Protoporphyrinogen IX + 2 CO2 + 2 H2O (R03220, EC 1.3.3.3). Catalysed by coproporphyrinogen III oxidase: hemF (CKCBHOJB_01060). Alternatively: Coproporphyrinogen III + 2 S-Adenosyl-L-methionine <=> Protoporphyrinogen IX + 2 CO2 + 2 L-Methionine + 2 5'-Deoxyadenosine (R06895, EC 1.3.98.3). Catalysed by oxygen-independent coproporphyrinogen III oxidase: hemN_1 (CKCBHOJB_02832).
9. Protoporphyrinogen IX <=> Protoporphyrin. Protoporphyrinogen IX + 3 Quinone <=> Protoporphyrin + 3 Hydroquinone (R09489, EC 1.3.5.3). Catalysed by menaquinone-dependent protoporphyrinogen oxidase: hemG (CKCBHOJB_00059).
10. Protoporphyrin <=> Heme. Protoporphyrin + Fe2+ <=> Heme + 2 H+ (R00310, EC 4.98.1.1). Catalysed by protoporphyrin/coproporphyrin ferrochelatase: hemH (CKCBHOJB_01407).

Reaction sequence 2:
1. Pyruvate <=> (S)-2-Acetolactate. (S)-2-Acetolactate + CO2 <=> 2 Pyruvate (R00226, EC 2.2.1.6). Catalysed by acetolactate synthase I/II/III large subunit: ilvB (CKCBHOJB_01274), ilvI (CKCBHOJB_02496); acetolactate synthase I/III small subunit: ilvN (CKCBHOJB_01275), ilvH (CKCBHOJB_02497).
2. (S)-2-Acetolactate <=> 3-Hydroxy-3-methyl-2-oxobutanoic acid (R05071, EC 1.1.1.86). Catalysed by ketol-acid reductoisomerase: ilvC (CKCBHOJB_02498).
3. 3-Hydroxy-3-methyl-2-oxobutanoic acid <=> (R)-2,3-Dihydroxy-3-methylbutanoate. (R)-2,3-Dihydroxy-3-methylbutanoate + NADP+ <=> 3-Hydroxy-3-methyl-2-oxobutanoic acid + NADPH + H+ (R04440, EC 1.1.1.86). Catalysed by ketol-acid reductoisomerase: ilvC.
  Alternative to steps 2-3: (S)-2-Acetolactate => (R)-2,3-Dihydroxy-3-methylbutanoate. (R)-2,3-Dihydroxy-3-methylbutanoate + NADP+ <=> (S)-2-Acetolactate + NADPH + H+ (R04439, EC 1.1.1.86). Catalysed by ketol-acid reductoisomerase: ilvC.
4. (R)-2,3-Dihydroxy-3-methylbutanoate <=> 3-Methyl-2-oxobutanoic acid. (R)-2,3-Dihydroxy-3-methylbutanoate <=> 3-Methyl-2-oxobutanoic acid + H2O (R04441, EC 4.2.1.9). Catalysed by dihydroxy-acid dehydratase: ilvD (CKCBHOJB_00845).
5. 3-Methyl-2-oxobutanoic acid <=> L-Valine. L-Valine + 2-Oxoglutarate <=> 3-Methyl-2-oxobutanoic acid + L-Glutamate (R01214, EC 2.6.1.42). Catalysed by branched-chain amino acid aminotransferase: ilvE (CKCBHOJB_02927).
6. New starting compound: 2-Oxobutanoate <=> (S)-2-Aceto-2-hydroxybutanoate. Pyruvate + 2-Oxobutanoate <=> (S)-2-Aceto-2-hydroxybutanoate + CO2 (R08648, EC 2.2.1.6). Catalysed by acetolactate synthase I/II/III large subunit: ilvB, ilvI; acetolactate synthase I/III small subunit: ilvN, ilvH.
7. (S)-2-Aceto-2-hydroxybutanoate <=> (R)-3-Hydroxy-3-methyl-2-oxopentanoate (R05069, EC 1.1.1.86). Catalysed by ketol-acid reductoisomerase: ilvC.
8. (R)-3-Hydroxy-3-methyl-2-oxopentanoate <=> (R)-2,3-Dihydroxy-3-methylpentanoate. (R)-2,3-Dihydroxy-3-methylpentanoate + NADP+ <=> (R)-3-Hydroxy-3-methyl-2-oxopentanoate + NADPH + H+ (R05068, EC 1.1.1.86). Catalysed by ketol-acid reductoisomerase: ilvC.
9. (R)-2,3-Dihydroxy-3-methylpentanoate <=> (S)-3-Methyl-2-oxopentanoic acid. (R)-2,3-Dihydroxy-3-methylpentanoate <=> (S)-3-Methyl-2-oxopentanoic acid + H2O (R05070, EC 4.2.1.9). Catalysed by dihydroxy-acid dehydratase: ilvD.
10. (S)-3-Methyl-2-oxopentanoic acid <=> L-Isoleucine. L-Isoleucine + 2-Oxoglutarate <=> (S)-3-Methyl-2-oxopentanoic acid + L-Glutamate (R02199, EC 2.6.1.42). Catalysed by branched-chain amino acid aminotransferase: ilvE.

Reaction sequence 3 (genes listed for only part of it):
1. 5-Phospho-alpha-D-ribose 1-diphosphate <=> 1-(5-Phospho-D-ribosyl)-ATP. 1-(5-Phospho-D-ribosyl)-ATP + Diphosphate <=> ATP + 5-Phospho-alpha-D-ribose 1-diphosphate (R01071, EC 2.4.2.17). Catalysed by ATP phosphoribosyltransferase: hisG (CKCBHOJB_00628); ATP phosphoribosyltransferase regulatory subunit: hisZ (CKCBHOJB_00817).
2. 1-(5-Phospho-D-ribosyl)-ATP <=> Phosphoribosyl-AMP. 1-(5-Phospho-D-ribosyl)-ATP + H2O <=> Phosphoribosyl-AMP + Diphosphate (R04035, EC 3.6.1.31). Catalysed by phosphoribosyl-ATP pyrophosphohydrolase: hisE (CKCBHOJB_00636).
3. Phosphoribosyl-AMP <=> 5-(5-Phospho-D-ribosylaminoformimino)-1-(5-phosphoribosyl)-imidazole-4-carboxamide. Phosphoribosyl-AMP + H2O <=> 5-(5-Phospho-D-ribosylaminoformimino)-1-(5-phosphoribosyl)-imidazole-4-carboxamide (R04037, EC 3.5.4.19). Catalysed by phosphoribosyl-AMP cyclohydrolase: hisI (CKCBHOJB_00635).
4. 5-(5-Phospho-D-ribosylaminoformimino)-1-(5-phosphoribosyl)-imidazole-4-carboxamide <=> N-(5'-Phospho-D-1'-ribulosylformimino)-5-amino-1-(5''-phospho-D-ribosyl)-4-imidazolecarboxamide (R04640, EC 5.3.1.16). Catalysed by phosphoribosylformimino-5-aminoimidazole carboxamide ribotide isomerase: hisA (CKCBHOJB_00633), hisF_2 (CKCBHOJB_02569).
5. N-(5'-Phospho-D-1'-ribulosylformimino)-5-amino-1-(5''-phospho-D-ribosyl)-4-imidazolecarboxamide <=> D-erythro-1-(Imidazol-4-yl)glycerol 3-phosphate. N-(5'-Phospho-D-1'-ribulosylformimino)-5-amino-1-(5''-phospho-D-ribosyl)-4-imidazolecarboxamide + L-Glutamine <=> D-erythro-1-(Imidazol-4-yl)glycerol 3-phosphate + 1-(5'-Phosphoribosyl)-5-amino-4-imidazolecarboxamide + L-Glutamate (R04558, EC 4.3.2.10). Catalysed by imidazole glycerol-phosphate synthase subunit HisF: hisF_1 (CKCBHOJB_00634); imidazole glycerol-phosphate synthase subunit HisH: hisH (CKCBHOJB_00632).
6. D-erythro-1-(Imidazol-4-yl)glycerol 3-phosphate <=> 3-(Imidazol-4-yl)-2-oxopropyl phosphate. D-erythro-1-(Imidazol-4-yl)glycerol 3-phosphate <=> 3-(Imidazol-4-yl)-2-oxopropyl phosphate + H2O (R03457, EC 4.2.1.19). Catalysed by imidazoleglycerol-phosphate dehydratase: hisB (CKCBHOJB_00631).
7. 3-(Imidazol-4-yl)-2-oxopropyl phosphate <=> L-Histidinol phosphate. L-Histidinol phosphate + 2-Oxoglutarate <=> 3-(Imidazol-4-yl)-2-oxopropyl phosphate + L-Glutamate (R03243, EC 2.6.1.9). Catalysed by histidinol-phosphate aminotransferase: hisC_1 (CKCBHOJB_00630), hisC_2 (CKCBHOJB_01307).
8. L-Histidinol phosphate <=> L-Histidinol. Reaction R03013.
9. L-Histidinol <=> L-Histidinal. L-Histidinol + NAD+ <=> L-Histidinal + NADH + H+ (R03012, EC 1.1.1.23). Catalysed by histidinol dehydrogenase: hisD (CKCBHOJB_00629).
10. L-Histidinal <=> L-Histidine. L-Histidinal + H2O + NAD+ <=> L-Histidine + NADH + H+ (R01163, EC 1.1.1.23). Catalysed by histidinol dehydrogenase: hisD.

Reaction sequence 4:
1. Chorismate <=> 4-Hydroxybenzoate. 4-Hydroxybenzoate + Pyruvate <=> Chorismate (R01302, EC 4.1.3.40). Catalysed by chorismate lyase: ubiC (CKCBHOJB_03109).
2. 4-Hydroxybenzoate + all-trans-Polyprenyl diphosphate <=> 4-Hydroxy-3-polyprenylbenzoate. all-trans-Polyprenyl diphosphate + 4-Hydroxybenzoate <=> 4-Hydroxy-3-polyprenylbenzoate + Diphosphate (R05000, EC 2.5.1.39). Catalysed by 4-hydroxybenzoate polyprenyltransferase: ubiA (CKCBHOJB_03108).
3. 4-Hydroxy-3-polyprenylbenzoate <=> 2-Polyprenylphenol. 2-Polyprenylphenol + CO2 <=> 4-Hydroxy-3-polyprenylbenzoate (R04985, EC 4.1.1.98). Catalysed by 4-hydroxy-3-polyprenylbenzoate decarboxylase: ubiD (CKCBHOJB_03105); flavin prenyltransferase: ubiX (CKCBHOJB_03501).
4. 2-Polyprenylphenol <=> 2-Polyprenyl-6-hydroxyphenol. 2-Polyprenylphenol + NADPH + H+ + Oxygen <=> 2-Polyprenyl-6-hydroxyphenol + NADP+ + H2O (R08768, EC 1.14.13.240). Catalysed by 2-polyprenylphenol 6-hydroxylase: ubiI (CKCBHOJB_00539).
5. 2-Polyprenyl-6-hydroxyphenol <=> 2-Polyprenyl-6-methoxyphenol. 2-Polyprenyl-6-hydroxyphenol + S-Adenosyl-L-methionine <=> 2-Polyprenyl-6-methoxyphenol + S-Adenosyl-L-homocysteine (R08769, EC 2.1.1.222). Catalysed by 2-polyprenyl-6-hydroxyphenyl methylase / 3-demethylubiquinone-9 3-methyltransferase: ubiG_1 (CKCBHOJB_01403).
6. 2-Polyprenyl-6-methoxyphenol <=> 2-Methoxy-6-all-trans-polyprenyl-1,4-benzoquinol. 2-Polyprenyl-6-methoxyphenol + Oxygen <=> 2-Methoxy-6-all-trans-polyprenyl-1,4-benzoquinol + H2O (R12658, EC 1.14.13.-). Catalysed by 2-octaprenyl-6-methoxyphenol hydroxylase: ubiH (CKCBHOJB_01069).
7. 2-Methoxy-6-all-trans-polyprenyl-1,4-benzoquinol <=> 5-Methoxy-2-methyl-3-(all-trans-polyprenyl)benzene-1,4-diol. S-Adenosyl-L-methionine + 2-Methoxy-6-all-trans-polyprenyl-1,4-benzoquinol <=> S-Adenosyl-L-homocysteine + 5-Methoxy-2-methyl-3-(all-trans-polyprenyl)benzene-1,4-diol (R09737, EC 2.1.1.201). Catalysed by demethylmenaquinone methyltransferase / 2-methoxy-6-polyprenyl-1,4-benzoquinol methylase: ubiE_1 (CKCBHOJB_00124).
8. 5-Methoxy-2-methyl-3-(all-trans-polyprenyl)benzene-1,4-diol <=> 3-Demethylubiquinol. 5-Methoxy-2-methyl-3-(all-trans-polyprenyl)benzene-1,4-diol + Reduced acceptor + Oxygen <=> 3-Demethylubiquinol + Acceptor + H2O (R12067, EC 1.14.99.60). Catalysed by 3-demethoxyubiquinol 3-hydroxylase: coq7 (CKCBHOJB_02902).
9. 3-Demethylubiquinol <=> Ubiquinol. S-Adenosyl-L-methionine + 3-Demethylubiquinol <=> S-Adenosyl-L-homocysteine + Ubiquinol (R12657, EC 2.1.1.64). Catalysed by 2-polyprenyl-6-hydroxyphenyl methylase / 3-demethylubiquinone-9 3-methyltransferase: ubiG_1.

Reaction sequence 5:
1. Phosphoenolpyruvate + D-Erythrose 4-phosphate <=> 2-Dehydro-3-deoxy-D-arabino-heptonate 7-phosphate. Phosphoenolpyruvate + D-Erythrose 4-phosphate + H2O <=> 2-Dehydro-3-deoxy-D-arabino-heptonate 7-phosphate + Orthophosphate (R01826, EC 2.5.1.54). Catalysed by 3-deoxy-7-phosphoheptulonate synthase: aroG (CKCBHOJB_01164), aroF (CKCBHOJB_01916).
2. 2-Dehydro-3-deoxy-D-arabino-heptonate 7-phosphate <=> 3-Dehydroquinate. 2-Dehydro-3-deoxy-D-arabino-heptonate 7-phosphate <=> 3-Dehydroquinate + Orthophosphate (R03083, EC 4.2.3.4). Catalysed by 3-dehydroquinate synthase: aroB (CKCBHOJB_03092).
3. 3-Dehydroquinate <=> 3-Dehydroshikimate. 3-Dehydroquinate <=> 3-Dehydroshikimate + H2O (R03084, EC 4.2.1.10). Catalysed by 3-dehydroquinate dehydratase II: aroQ (CKCBHOJB_03088).
4. 3-Dehydroshikimate <=> Shikimate. Shikimate + NADP+ <=> 3-Dehydroshikimate + NADPH + H+ (R02413, EC 1.1.1.25). Catalysed by shikimate dehydrogenase: aroE (CKCBHOJB_00519).
5. Shikimate <=> Shikimate 3-phosphate. ATP + Shikimate <=> ADP + Shikimate 3-phosphate (R02412, EC 2.7.1.71). Catalysed by shikimate kinase: aroK (CKCBHOJB_03093).
6. Shikimate 3-phosphate <=> 5-O-(1-Carboxyvinyl)-3-phosphoshikimate. Phosphoenolpyruvate + Shikimate 3-phosphate <=> Orthophosphate + 5-O-(1-Carboxyvinyl)-3-phosphoshikimate (R03460, EC 2.5.1.19). Catalysed by 3-phosphoshikimate 1-carboxyvinyltransferase: aroA (CKCBHOJB_01309).
7. 5-O-(1-Carboxyvinyl)-3-phosphoshikimate <=> Chorismate. 5-O-(1-Carboxyvinyl)-3-phosphoshikimate <=> Chorismate + Orthophosphate (R01714, EC 4.2.3.5). Catalysed by chorismate synthase: aroC (CKCBHOJB_01276).

Reaction sequence 6:
1. Chorismate <=> Anthranilate. Chorismate + Ammonia <=> Anthranilate + Pyruvate + H2O (R00985, EC 4.1.3.27). Catalysed by anthranilate synthase component I: trpE (CKCBHOJB_00652); anthranilate synthase component II: trpG (CKCBHOJB_00653). Alternatively: Chorismate + L-Glutamine <=> Anthranilate + Pyruvate + L-Glutamate (R00986, EC 4.1.3.27). Catalysed by anthranilate synthase component I: trpE; anthranilate synthase component II: trpG.
2. Anthranilate <=> N-(5-Phospho-D-ribosyl)anthranilate. N-(5-Phospho-D-ribosyl)anthranilate + Diphosphate <=> Anthranilate + 5-Phospho-alpha-D-ribose 1-diphosphate (R01073, EC 2.4.2.18). Catalysed by anthranilate phosphoribosyltransferase: trpD (CKCBHOJB_00654).
3. N-(5-Phospho-D-ribosyl)anthranilate <=> 1-(2-Carboxyphenylamino)-1-deoxy-D-ribulose 5-phosphate (R03509, EC 5.3.1.24). Catalysed by phosphoribosylanthranilate isomerase: trpF (CKCBHOJB_01287).
4. 1-(2-Carboxyphenylamino)-1-deoxy-D-ribulose 5-phosphate <=> Indoleglycerol phosphate. 1-(2-Carboxyphenylamino)-1-deoxy-D-ribulose 5-phosphate <=> Indoleglycerol phosphate + CO2 + H2O (R03508, EC 4.1.1.48). Catalysed by indole-3-glycerol phosphate synthase: trpC (CKCBHOJB_00655).
5. Indoleglycerol phosphate <=> L-Tryptophan. L-Serine + Indoleglycerol phosphate <=> L-Tryptophan + D-Glyceraldehyde 3-phosphate + H2O (R02722, EC 4.2.1.20). Catalysed by tryptophan synthase alpha chain: trpA (CKCBHOJB_01289); tryptophan synthase beta chain: trpB_2 (CKCBHOJB_01288); tryptophan synthase beta chain: trpB_1 (CKCBHOJB_00548).

Reaction sequence 7:
1. Acetyl-CoA + Oxaloacetate <=> Citrate. Citrate + CoA <=> Acetyl-CoA + H2O + Oxaloacetate (R00351, EC 2.3.3.1). Catalysed by citrate synthase: gltA (CKCBHOJB_01756).
2. Citrate <=> cis-Aconitate. Citrate <=> cis-Aconitate + H2O (R01325, EC 4.2.1.3). Catalysed by aconitate hydratase 2 / 2-methylisocitrate dehydratase: acnB (CKCBHOJB_01654).
3. cis-Aconitate <=> Isocitrate. Isocitrate <=> cis-Aconitate + H2O (R01900, EC 4.2.1.3). Catalysed by aconitate hydratase 2 / 2-methylisocitrate dehydratase: acnB.
4. Isocitrate <=> Glyoxylate. Isocitrate <=> Succinate + Glyoxylate (R00479, EC 4.1.3.1). Catalysed by isocitrate/methylisocitrate lyase: aceA (CKCBHOJB_02884).
5. Acetyl-CoA + Glyoxylate <=> (S)-Malate. (S)-Malate + CoA <=> Acetyl-CoA + H2O + Glyoxylate (R00472, EC 2.3.3.9). Catalysed by malate synthase: glcB_1 (CKCBHOJB_01250), glcB_2 (CKCBHOJB_02508).
6. (S)-Malate <=> Oxaloacetate. (S)-Malate + NAD+ <=> Oxaloacetate + NADH + H+ (R00342, EC 1.1.1.37). Catalysed by malate dehydrogenase: mdh (CKCBHOJB_01749).

Reaction sequence 8:
1. L-Aspartate <=> 4-Phospho-L-aspartate. ATP + L-Aspartate <=> ADP + 4-Phospho-L-aspartate (R00480, EC 2.7.2.4). Catalysed by aspartate kinase: CKCBHOJB_01508.
2. 4-Phospho-L-aspartate <=> L-Aspartate 4-semialdehyde. L-Aspartate 4-semialdehyde + Orthophosphate + NADP+ <=> 4-Phospho-L-aspartate + NADPH + H+ (R02291, EC 1.2.1.11). Catalysed by aspartate-semialdehyde dehydrogenase: asd (CKCBHOJB_01283).
3. L-Aspartate 4-semialdehyde <=> L-Homoserine. L-Homoserine + NAD+ <=> L-Aspartate 4-semialdehyde + NADH + H+ (R01773, EC 1.1.1.3). Catalysed by homoserine dehydrogenase: hom (CKCBHOJB_02137). Alternatively: L-Homoserine + NADP+ <=> L-Aspartate 4-semialdehyde + NADPH + H+ (R01775, EC 1.1.1.3). Catalysed by homoserine dehydrogenase: hom.
4. L-Homoserine <=> O-Phospho-L-homoserine. ATP + L-Homoserine <=> ADP + O-Phospho-L-homoserine (R01771, EC 2.7.1.39). Catalysed by phosphoserine / homoserine phosphotransferase: thrH (CKCBHOJB_00447); homoserine kinase type II: thrB (CKCBHOJB_03427).
5. O-Phospho-L-homoserine <=> L-Threonine. O-Phospho-L-homoserine + H2O <=> L-Threonine + Orthophosphate (R01466, EC 4.2.3.1). Catalysed by threonine synthase: thrC (CKCBHOJB_02132).

Reaction sequence 9:
1. 3-Methyl-2-oxobutanoic acid + Acetyl-CoA <=> alpha-Isopropylmalate. alpha-Isopropylmalate + CoA <=> Acetyl-CoA + 3-Methyl-2-oxobutanoic acid + H2O (R01213, EC 2.3.3.13). Catalysed by 2-isopropylmalate synthase: leuA_1 (CKCBHOJB_00103), leuA_2 (CKCBHOJB_02500).
2. alpha-Isopropylmalate <=> (2R,3S)-3-Isopropylmalate. alpha-Isopropylmalate <=> 2-Isopropylmaleate + H2O (R03968, EC 4.2.1.33). Catalysed by 3-isopropylmalate/(R)-2-methylmalate dehydratase large subunit: leuC (CKCBHOJB_01279); 3-isopropylmalate/(R)-2-methylmalate dehydratase small subunit: leuD1 (CKCBHOJB_01281). Then: (2R,3S)-3-Isopropylmalate <=> 2-Isopropylmaleate + H2O (R04001, EC 4.2.1.33). Catalysed by 3-isopropylmalate/(R)-2-methylmalate dehydratase large subunit: leuC; 3-isopropylmalate/(R)-2-methylmalate dehydratase small subunit: leuD1.
3. (2R,3S)-3-Isopropylmalate => 4-Methyl-2-oxopentanoate. (2R,3S)-3-Isopropylmalate + NAD+ <=> (2S)-2-Isopropyl-3-oxosuccinate + NADH + H+ (R04426, EC 1.1.1.85). Catalysed by 3-isopropylmalate dehydrogenase: leuB (CKCBHOJB_01282). Then: 4-Methyl-2-oxopentanoate + CO2 <=> (2S)-2-Isopropyl-3-oxosuccinate (R01652). Non-enzymatic.

Reaction sequence 10:
1. D-Glucose 1-phosphate <=> dTDP-glucose. dTTP + D-Glucose 1-phosphate <=> Diphosphate + dTDP-glucose (R02328, EC 2.7.7.24). Catalysed by glucose-1-phosphate thymidylyltransferase: rfbA_1 (CKCBHOJB_02932), rfbA_2 (CKCBHOJB_03405).
2. dTDP-glucose <=> dTDP-4-oxo-6-deoxy-D-glucose. dTDP-glucose <=> dTDP-4-oxo-6-deoxy-D-glucose + H2O (R06513, EC 4.2.1.46). Catalysed by dTDP-glucose 4,6-dehydratase: rfbB (CKCBHOJB_02056), rffG (CKCBHOJB_03404).
3. dTDP-4-oxo-6-deoxy-D-glucose <=> dTDP-4-dehydro-beta-L-rhamnose (R06514, EC 5.1.3.13). Catalysed by dTDP-4-dehydrorhamnose 3,5-epimerase: rmlC (CKCBHOJB_02931).
4. dTDP-4-dehydro-beta-L-rhamnose <=> dTDP-L-rhamnose. dTDP-L-rhamnose + NADP+ <=> dTDP-4-dehydro-beta-L-rhamnose + NADPH + H+ (R02777, EC 1.1.1.133). Catalysed by dTDP-4-dehydrorhamnose reductase: rfbD (CKCBHOJB_02057).

Reaction sequence 11:
1. Chorismate <=> Prephenate (R01715, EC 5.4.99.5). Catalysed by chorismate mutase / prephenate dehydratase: pheA (CKCBHOJB_01306).
2. Prephenate <=> Phenylpyruvate. Prephenate <=> Phenylpyruvate + H2O + CO2 (R01373, EC 4.2.1.51). Catalysed by chorismate mutase / prephenate dehydratase: pheA.
3. Phenylpyruvate <=> L-Phenylalanine. L-Phenylalanine + 2-Oxoglutarate <=> Phenylpyruvate + L-Glutamate (R00694, EC 2.6.1.57, 2.6.1.9). Catalysed by histidinol-phosphate aminotransferase: hisC_1, hisC_2; aromatic-amino-acid transaminase: tyrB (CKCBHOJB_01840).

Reaction sequence 12:
1. L-Serine <=> O-Acetyl-L-serine. L-Serine + Acetyl-CoA <=> O-Acetyl-L-serine + CoA (R00586, EC 2.3.1.30). Catalysed by serine O-acetyltransferase: cysE (CKCBHOJB_02002).
2. O-Acetyl-L-serine + Hydrogen sulfide <=> L-Cysteine. O-Acetyl-L-serine + Hydrogen sulfide <=> L-Cysteine + Acetate (R00897, EC 2.5.1.47). Catalysed by cysteine synthase: srpG (CKCBHOJB_00390).

Reaction sequence 13 (genes listed for only part of it):
1. GTP <=> 2,5-Diamino-6-(5-phospho-D-ribosylamino)pyrimidin-4(3H)-one. GTP + 4 H2O <=> Formate + 2,5-Diamino-6-(5-phospho-D-ribosylamino)pyrimidin-4(3H)-one + 2 Orthophosphate (R00425, EC 3.5.4.25). Catalysed by GTP cyclohydrolase II: ribA (CKCBHOJB_01821); 3,4-dihydroxy 2-butanone 4-phosphate synthase / GTP cyclohydrolase II: ribBA (CKCBHOJB_03477).
2. 2,5-Diamino-6-(5-phospho-D-ribosylamino)pyrimidin-4(3H)-one <=> 5-Amino-6-(5'-phosphoribosylamino)uracil. 2,5-Diamino-6-(5-phospho-D-ribosylamino)pyrimidin-4(3H)-one + H2O <=> 5-Amino-6-(5'-phosphoribosylamino)uracil + Ammonia (R03459, EC 3.5.4.26). Catalysed by diaminohydroxyphosphoribosylaminopyrimidine deaminase / 5-amino-6-(5-phosphoribosylamino)uracil reductase: ribD_1 (CKCBHOJB_01148), ribD_2 (CKCBHOJB_01822).
3. 5-Amino-6-(5'-phosphoribosylamino)uracil <=> 5-Amino-6-(5'-phospho-D-ribitylamino)uracil. 5-Amino-6-(5'-phospho-D-ribitylamino)uracil + NADP+ <=> 5-Amino-6-(5'-phosphoribosylamino)uracil + NADPH + H+ (R03458, EC 1.1.1.193). Catalysed by diaminohydroxyphosphoribosylaminopyrimidine deaminase / 5-amino-6-(5-phosphoribosylamino)uracil reductase: ribD_1, ribD_2.
4. 5-Amino-6-(5'-phospho-D-ribitylamino)uracil <=> 5-Amino-6-(1-D-ribitylamino)uracil. Reaction R07280.
5. New starting compound: D-Ribulose 5-phosphate <=> L-3,4-Dihydroxybutan-2-one 4-phosphate. D-Ribulose 5-phosphate <=> L-3,4-Dihydroxybutan-2-one 4-phosphate + Formate (R07281, EC 4.1.99.12). Catalysed by 3,4-dihydroxy 2-butanone 4-phosphate synthase / GTP cyclohydrolase II: ribBA.
6. 5-Amino-6-(1-D-ribitylamino)uracil + L-3,4-Dihydroxybutan-2-one 4-phosphate <=> 6,7-Dimethyl-8-(D-ribityl)lumazine. 5-Amino-6-(1-D-ribitylamino)uracil + L-3,4-Dihydroxybutan-2-one 4-phosphate <=> 6,7-Dimethyl-8-(D-ribityl)lumazine + 2 H2O + Orthophosphate (R04457, EC 2.5.1.78). Catalysed by 6,7-dimethyl-8-ribityllumazine synthase: ribH (CKCBHOJB_03478).
7. 6,7-Dimethyl-8-(D-ribityl)lumazine <=> Riboflavin. 2 6,7-Dimethyl-8-(D-ribityl)lumazine <=> Riboflavin + 5-Amino-6-(1-D-ribitylamino)uracil (R00066, EC 2.5.1.9). Catalysed by riboflavin synthase: ribE (CKCBHOJB_03476).
8. Riboflavin <=> FMN. ATP + Riboflavin <=> ADP + FMN (R00549, EC 2.7.1.26). Catalysed by riboflavin kinase / FMN adenylyltransferase: ribF (CKCBHOJB_01472).
9. FMN <=> FAD. ATP + FMN <=> Diphosphate + FAD (R00161, EC 2.7.7.2). Catalysed by riboflavin kinase / FMN adenylyltransferase: ribF.

Reaction sequence 14 (genes listed for only part of it):
1. D-Glyceraldehyde 3-phosphate + Pyruvate <=> 1-Deoxy-D-xylulose 5-phosphate. Pyruvate + D-Glyceraldehyde 3-phosphate <=> 1-Deoxy-D-xylulose 5-phosphate + CO2 (R05636, EC 2.2.1.7). Catalysed by 1-deoxy-D-xylulose-5-phosphate synthase: dxs (CKCBHOJB_01464).
2. 1-Deoxy-D-xylulose 5-phosphate <=> 2-C-Methyl-D-erythritol 4-phosphate. 2-C-Methyl-D-erythritol 4-phosphate + NADP+ <=> 1-Deoxy-D-xylulose 5-phosphate + NADPH + H+ (R05688, EC 1.1.1.267). Catalysed by 1-deoxy-D-xylulose-5-phosphate reductoisomerase: dxr (CKCBHOJB_02032).
3. 2-C-Methyl-D-erythritol 4-phosphate <=> 4-(Cytidine 5'-diphospho)-2-C-methyl-D-erythritol. 2-C-Methyl-D-erythritol 4-phosphate + CTP <=> 4-(Cytidine 5'-diphospho)-2-C-methyl-D-erythritol + Diphosphate (R05633, EC 2.7.7.60). Catalysed by 2-C-methyl-D-erythritol 4-phosphate cytidylyltransferase: ispD (CKCBHOJB_01942).
4. 4-(Cytidine 5'-diphospho)-2-C-methyl-D-erythritol <=> 2-Phospho-4-(cytidine 5'-diphospho)-2-C-methyl-D-erythritol. 4-(Cytidine 5'-diphospho)-2-C-methyl-D-erythritol + ATP <=> 2-Phospho-4-(cytidine 5'-diphospho)-2-C-methyl-D-erythritol + ADP (R05634, EC 2.7.1.148). Catalysed by 4-diphosphocytidyl-2-C-methyl-D-erythritol kinase: ispE (CKCBHOJB_00569).
5. 2-Phospho-4-(cytidine 5'-diphospho)-2-C-methyl-D-erythritol <=> 2-C-Methyl-D-erythritol 2,4-cyclodiphosphate. 2-Phospho-4-(cytidine 5'-diphospho)-2-C-methyl-D-erythritol <=> 2-C-Methyl-D-erythritol 2,4-cyclodiphosphate + CMP (R05637, EC 4.6.1.12). Catalysed by 2-C-methyl-D-erythritol 2,4-cyclodiphosphate synthase: ispF (CKCBHOJB_01943).
6. 2-C-Methyl-D-erythritol 2,4-cyclodiphosphate <=> 1-Hydroxy-2-methyl-2-butenyl 4-diphosphate. 2-C-Methyl-D-erythritol 2,4-cyclodiphosphate + 2 Reduced ferredoxin <=> 1-Hydroxy-2-methyl-2-butenyl 4-diphosphate + H2O + 2 Oxidized ferredoxin (R08689, EC 1.17.7.1). Catalysed by (E)-4-hydroxy-3-methylbut-2-enyl-diphosphate synthase: ispG (CKCBHOJB_00807). Alternatively: 1-Hydroxy-2-methyl-2-butenyl 4-diphosphate + H2O + Oxidized flavodoxin <=> 2-C-Methyl-D-erythritol 2,4-cyclodiphosphate + Reduced flavodoxin (R10859, EC 1.17.7.3). Catalysed by (E)-4-hydroxy-3-methylbut-2-enyl-diphosphate synthase: ispG.
7. 1-Hydroxy-2-methyl-2-butenyl 4-diphosphate <=> Isopentenyl diphosphate. 1-Hydroxy-2-methyl-2-butenyl 4-diphosphate + 2 Reduced ferredoxin + 2 H+ <=> Isopentenyl diphosphate + 2 Oxidized ferredoxin + H2O (R05884, EC 1.17.7.4). Catalysed by 4-hydroxy-3-methylbut-2-en-1-yl diphosphate reductase: ispH (CKCBHOJB_01468).
8. Isopentenyl diphosphate <=> Dimethylallyl diphosphate. Reaction R01123.

Reaction sequence 15:
1. Chorismate <=> 4-Hydroxybenzoate. Reaction R01302 (ubiC), as in step 1 of reaction sequence 4.
2. 4-Hydroxybenzoate + all-trans-Polyprenyl diphosphate <=> 4-Hydroxy-3-polyprenylbenzoate. Reaction R05000 (ubiA), as in step 2 of reaction sequence 4.
3. 4-Hydroxy-3-polyprenylbenzoate <=> 2-Polyprenylphenol. Reaction R04985 (ubiD, ubiX), as in step 3 of reaction sequence 4.
4. 2-Polyprenylphenol <=> 2-Polyprenyl-6-hydroxyphenol. 2-Polyprenylphenol + Prephenate + Acceptor <=> 2-Polyprenyl-6-hydroxyphenol + Phenylpyruvate + CO2 + Reduced acceptor (R13439, EC 1.97.1.15). Catalysed by 2-(all-trans-polyprenyl)phenol 6-hydroxylase (prephenate) UbiU: yhbU_2 (CKCBHOJB_03228); 2-(all-trans-polyprenyl)phenol 6-hydroxylase (prephenate) UbiV: CKCBHOJB_03229.
5. 2-Polyprenyl-6-hydroxyphenol <=> 2-Polyprenyl-6-methoxyphenol. Reaction R08769 (ubiG_1), as in step 5 of reaction sequence 4.

The pathway described above: Biosynthesis of secondary metabolites - Thauera sp. GDN1
KEGG pathway thag01110
Class: Pathway map
